Nitrogen metabolism - Streptococcus pyogenes Manfredo (serotype M5)
KEGG pathway spf00910
Organism: Streptococcus pyogenes Manfredo (serotype M5) (Prokaryotes > Bacteria > Bacilli > Streptococcus)
The steps and any description are KEGG's general ones. This genome's genes are matched to them by orthology.
Class: Metabolism > Energy metabolism

[Reactions]
- Carbamoyl phosphate => Carbamate. ATP + Carbamate <=> ADP + Carbamoyl phosphate (R01395, EC 2.7.2.2). Catalysed by carbamate kinase: arcC (SpyM50582).
- Ammonia => L-Glutamine. ATP + L-Glutamate + Ammonia <=> ADP + Orthophosphate + L-Glutamine (R00253, EC 6.3.1.2). Catalysed by glutamine synthetase: glnA (SpyM50255).
- CO2 => HCO3-. HCO3- + H+ <=> CO2 + H2O (R10092, EC 4.2.1.1). Catalysed by carbonic anhydrase: SpyM50180.
